Galactose metabolism in Streptococcus agalactiae SA20-06
Subsystem of Path2Models BMID000000142572, a genome-scale metabolic model of Streptococcus agalactiae SA20-06. It holds 25 reactions and 26 genes.
The model assigns no subsystems; reactions are grouped by the KEGG pathway of their KEGG reaction, so a group may be only a fragment of its pathway. Arrows are two-way because the pipeline did not curate directions.

1. alpha-D-Glucose 1-phosphate 1,6-phosphomutase, EC 5.4.2.10, 5.4.2.2, 5.4.2.5, 5.4.2.6, 5.4.2.8
   alpha-D-glucose 6-phosphate(2-) <=> alpha-D-glucose 1-phosphate(2-)  (intracellular)
   Genes: SaSA20_0890

2. UTP:alpha-D-glucose-1-phosphate uridylyltransferase, EC 2.7.7.9
   H(+) + diphosphate(3-) + UDP-D-glucose(2-) <=> H(+) + UTP (3-) + alpha-D-glucose 1-phosphate(2-)  (intracellular)
   Genes: SaSA20_0372

3. UDP-glucose:alpha-D-galactose-1-phosphate uridylyltransferase, EC 2.7.7.12
   alpha-D-galactose 1-phosphate(2-) + UDP-D-glucose(2-) <=> alpha-D-glucose 1-phosphate(2-) + UDP-alpha-D-galactose  (intracellular)
   Genes: SaSA20_0417

4. UDP-glucose 4-epimerase, EC 5.1.3.2
   UDP-D-glucose(2-) <=> UDP-alpha-D-galactose  (intracellular)
   Genes: SaSA20_0418 or SaSA20_1579

5. UTP:alpha-D-galactose-1-phosphate uridylyltransferase, EC 2.7.7.10
   H(+) + diphosphate(3-) + UDP-alpha-D-galactose <=> H(+) + UTP (3-) + alpha-D-galactose 1-phosphate(2-)  (intracellular)
   Genes: SaSA20_0417

6. ATP:D-galactose 1-phosphotransferase, EC 2.7.1.6
   H(+) + alpha-D-galactose 1-phosphate(2-) + ADP <=> ATP + D-galactopyranose  (intracellular)
   Genes: SaSA20_0416

7. R03634, EC 3.2.1.22
   raffinose + D-galactopyranose <=> stachyose + H2O  (intracellular)
   Genes: SaSA20_0415

8. Stachyose fructohydrolase, EC 3.2.1.26
   stachyose + H2O <=> beta-D-fructofuranose + manninotriose  (intracellular)
   Genes: SaSA20_1404

9. R05549, EC 3.2.1.22
   melibiose + D-galactopyranose <=> manninotriose + H2O  (intracellular)
   Genes: SaSA20_0415

10. Raffinose fructohydrolase, EC 3.2.1.26
   H2O + raffinose <=> melibiose + beta-D-fructofuranose  (intracellular)
   Genes: SaSA20_1404

11. melibiose galactohydrolase, EC 3.2.1.20, 3.2.1.22
   melibiose + H2O <=> D-glucopyranose + D-galactopyranose  (intracellular)
   Genes: SaSA20_0415

12. Raffinose galactohydrolase, EC 3.2.1.22
   H2O + raffinose <=> sucrose + D-galactopyranose  (intracellular)
   Genes: SaSA20_0415

13. Galactosylglycerol galactohydrolase, EC 3.2.1.22
   H2O + 3-beta-D-galactosyl-sn-glycerol <=> alditol + D-galactopyranose  (intracellular)
   Genes: SaSA20_0415

14. Epimelibiose galactohydrolase, EC 3.2.1.22
   H2O + Epimelibiose <=> D-mannopyranose + D-galactopyranose  (intracellular)
   Genes: SaSA20_0415

15. Melibiitol galactohydrolase, EC 3.2.1.22
   H2O + 1-O-β-D-glucopyranosyl-D-mannitol <=> D-glucitol + D-galactopyranose  (intracellular)
   Genes: SaSA20_0415

16. 3-O-alpha-D-Galactosyl-1D-myo-inositol galactohydrolase, EC 3.2.1.22
   H2O + alpha-D-galactosyl-(1->3)-1D-myo-inositol <=> myo-inositol + D-galactopyranose  (intracellular)
   Genes: SaSA20_0415

17. UTP:D-Tagatose 6-phosphate 1-phosphotransferase, EC 2.7.1.11
   2 H(+) + D-tagatose 1,6-bisphosphate + UDP <=> UTP (3-) + D-tagatofuranose 6-phosphate(2-)  (intracellular)
   Genes: SaSA20_0789 or SaSA20_1585

18. ATP:D-tagatose-6-phosphate 1-phosphotransferase, EC 2.7.1.11, 2.7.1.144, 2.7.1.145, 2.7.1.56
   H(+) + D-tagatose 1,6-bisphosphate + ADP <=> ATP + D-tagatofuranose 6-phosphate(2-)  (intracellular)
   Genes: SaSA20_1585 or SaSA20_0789

19. CTP:D-Tagatose 6-phosphate 1-phosphotransferase, EC 2.7.1.11
   2 H(+) + D-tagatose 1,6-bisphosphate + CDP <=> CTP(3-) + D-tagatofuranose 6-phosphate(2-)  (intracellular)
   Genes: SaSA20_0789 or SaSA20_1585

20. ITP:D-Tagatose 6-phosphate 1-phosphotransferase, EC 2.7.1.11
   2 H(+) + D-tagatose 1,6-bisphosphate + IDP <=> ITP(3-) + D-tagatofuranose 6-phosphate(2-)  (intracellular)
   Genes: SaSA20_0789 or SaSA20_1585

21. D-Galactose 6-phosphate ketol-isomerase, EC 5.3.1.26
   D-tagatofuranose 6-phosphate(2-) <=> D-galactose 6-phosphate  (intracellular)
   Genes: SaSA20_1586 or SaSA20_1587

22. Protein-N(pai)-phosphohistidine:sugar N(pai)-phosphotransferase, EC 2.7.1.69
   2 H(+) + galactitol 1-phosphate + Protein histidine <=> galactitol + Protein N(pi)-phospho-L-histidine  (intracellular)
   Genes: SaSA20_0404 or SaSA20_0405 or SaSA20_0406 or SaSA20_0408 or SaSA20_0409 or SaSA20_0410 or SaSA20_1513 or SaSA20_1589 or SaSA20_1591

23. Protein-N(pai)-phosphohistidine:N-Acetyl-D-galactosamine N(pai)-phosphotransferase, EC 2.7.1.69
   2 H(+) + Protein histidine + N-acetyl-D-galactosamine 6-phosphate <=> N-acetyl-D-galactosamine + Protein N(pi)-phospho-L-histidine  (intracellular)
   Genes: SaSA20_1553 or SaSA20_1554 or SaSA20_1555 or SaSA20_1557

24. Protein-N(pai)-phosphohistidine:D-Galactosamine N(pai)-phosphotransferase, EC 2.7.1.69
   2 H(+) + D-galactosamine 6-phosphate + Protein histidine <=> Protein N(pi)-phospho-L-histidine + D-Chondrosamine  (intracellular)
   Genes: SaSA20_1557

25. D-tagatose 1,6-bisphosphate D-glyceraldehyde-3-phosphate-lyase (glycerone-phosphate-forming), EC 4.1.2.40
   D-tagatose 1,6-bisphosphate <=> D-glyceraldehyde 3-phosphate + glycerone phosphate  (intracellular)
   Genes: SaSA20_1584